MegaModel for ASV10516 from 3 GCFs (ModelSEED/ProjectNotebooks): Methionine and cysteine metabolism
Organism: an organism or community that the file does not name
9 reactions and 11 genes.
The model file names no subsystems; reactions are grouped by the subsystem or pathway that their identifiers have in BiGG, VMH, KEGG or MetaCyc, so a group may be only a fragment of its pathway.

1. Methyltransferase (5MTHCYST), EC 2.1.1.-
   5 Methyltetrahydropteroyltri L glutamate + S-Adenosyl-L-homocysteine + proton ⇌ S-Adenosyl-L-methionine + Tetrahydropteroyltri L glutamate  (cytosol)
   Genes: CVAR_RS02275

2. Adenosylhomocysteinase (AHC), EC 3.3.1.1
   S-Adenosyl-L-homocysteine + Water ⇌ L-homocysteine + Adenosine  (cytosol)
   Genes: CVAR_RS11345

3. 5 methyltetrahydropteroyltriglutamate homocysteine S methyltransferase (MTHPTGHM), EC 2.1.1.14
   5 Methyltetrahydropteroyltri L glutamate + L-homocysteine → L-methionine + Tetrahydropteroyltri L glutamate  (cytosol)
   Genes: CVAR_RS02275

4. L-methionine-S-oxide reductase, reversible (METSOXR1r), EC 1.8.4.13, 1.8.4.14
   L-Methionine Sulfoxide + Reduced thioredoxin ⇌ Water + L-methionine + Oxidized thioredoxin  (cytosol)
   Genes: CVAR_RS14655 or CVAR_RS14890

5. cysteine synthase (Thiosulfate) (CYSS3r), EC 2.5.1.47
   O-Acetyl-L-serine + Reduced thioredoxin + thiosulfate(2-) ⇌ Acetate + L-cysteine + proton + Sulfite + Oxidized thioredoxin  (cytosol)
   Genes: CVAR_RS03160 or CVAR_RS11755

6. S-adenosylhomocysteine nucleosidase reversible (AHCYSNS_r), EC 3.2.2.9
   S-Adenosyl-L-homocysteine + Water ⇌ S-Ribosyl-L-homocysteine + Adenine  (cytosol)
   Genes: CVAR_RS12195 and CVAR_RS12195

7. RE3009C
   Phosphoadenosine phosphosulfate + Reduced thioredoxin → 2 proton + adenosine 3,5-bismonophosphate(4-) + Sulfite + Oxidized thioredoxin  (cytosol)
   Genes: CVAR_RS02385 and CVAR_RS02385

8. Serine acetyltransferase (EC 2.3.1.30) (SERATi)
   Acetyl-CoA + L-serine → O-Acetyl-L-serine + Coenzyme A  (cytosol)
   Genes: CVAR_RS03155 or CVAR_RS01665

9. L-Serine Ammonia-Lyase Ec:4.3.1.17 (r0060)
   L-serine → Ammonium + Pyruvate  (cytosol)
   Genes: CVAR_RS10715 and CVAR_RS10715

Genes: CVAR_RS02275, CVAR_RS11345, CVAR_RS12195, CVAR_RS03160, CVAR_RS11755, CVAR_RS14655, CVAR_RS14890, CVAR_RS02385, CVAR_RS03155, CVAR_RS01665, CVAR_RS10715